Butanoate metabolism in an organism or community that the file does not name
Subsystem of 4359 (SBRG/Pseudomonas_putida_GEMs), a genome-scale metabolic model of an organism or community that the file does not name. It holds 4 reactions and 4 genes.
The model file names no subsystems; reactions are grouped by the subsystem or pathway that their identifiers have in BiGG, VMH, KEGG or MetaCyc, so a group may be only a fragment of its pathway.

1. 3 hydroxybutyryl CoA dehydratase, EC 4.2.1.55
   Crotonoyl-CoA + H2O <-> (R)-3-Hydroxybutyryl-CoA  (cytosol)
   Genes: PP_4817

2. R 3 HydroxybutanoateNAD oxidoreductase, EC 1.1.1.30
   (R)-3-Hydroxybutanoate + NAD+ <-> Acetoacetate + H+ + NADH  (cytosol)
   Genes: PP_3073

3. HCO3 equilibration reaction, EC 4.2.1.1
   CO2 + H2O <-> H+ + Bicarbonate  (cytosol)
   Genes: PP_0100

4. SSAH
   2 H+ + NADH + Succinic semialdehyde <-> 4-hydroxybutyrate + NAD+  (cytosol)
   Genes: 4hbD [CD630_23380]

Genes: PP_4817, PP_3073, PP_0100, 4hbD